A KEGG organism pathway
Organism: Myroides sp. ZB35 (Prokaryotes > Bacteria > Bacteroidota > Myroides)
Genes are placed on KEGG's reference pathway by orthology. The organism may not use every step.
Only part of this genome's gene assignments is listed here.

Reactions
- 3-[(3aS,4S,5R,7aS)-5-Hydroxy-7a-methyl-1-oxooctahydro-1H-inden-4-yl]-3-oxopropanoyl-CoA => Acetyl-CoA + (3aS,4S,5R,7aS)-5-Hydroxy-7a-methyl-1-oxooctahydro-1H-indene-4-carboxyl-CoA. 3-[(3aS,4S,5R,7aS)-5-Hydroxy-7a-methyl-1-oxooctahydro-1H-inden-4-yl]-3-oxopropanoyl-CoA + CoA <=> (3aS,4S,5R,7aS)-5-Hydroxy-7a-methyl-1-oxooctahydro-1H-indene-4-carboxyl-CoA + Acetyl-CoA (R13479, EC 2.3.1.16). Catalysed by acetyl-CoA acyltransferase: BK054_12495.
- 9-Carboxy-6-methyl-3,7-dioxononanoyl-CoA => Acetyl-CoA + 7-Carboxy-4-methyl-5-oxoheptanoyl-CoA. 9-Carboxy-6-methyl-3,7-dioxononanoyl-CoA + CoA <=> 7-Carboxy-4-methyl-5-oxoheptanoyl-CoA + Acetyl-CoA (R13483, EC 2.3.1.16). Catalysed by acetyl-CoA acyltransferase: BK054_12495.
- 3,24-Dioxocholest-4-en-26-oyl-CoA => Propanoyl-CoA + 3-Oxochol-4-en-24-oyl-CoA. 3,24-Dioxocholest-4-en-26-oyl-CoA + CoA <=> 3-Oxochol-4-en-24-oyl-CoA + Propanoyl-CoA (R13467, EC 2.3.1.16). Catalysed by acetyl-CoA acyltransferase: BK054_12495.
- 3,22-Dioxochol-4-en-24-oyl-CoA => Acetyl-CoA + 3-Oxopregnene-20-carboxyl-CoA. 3,22-Dioxochol-4-en-24-oyl-CoA + CoA <=> 3-Oxopregnene-20-carboxyl-CoA + Acetyl-CoA (R13471, EC 2.3.1.16). Catalysed by acetyl-CoA acyltransferase: BK054_12495.

This pathway is Steroid degradation - Myroides sp. ZB35.
KEGG pathway myz00984
Class: Metabolism > Xenobiotics biodegradation and metabolism
